JX_bin_27_pep (JianfengLiu1/Biohydrogen_GEMs_iMeta): Glycine and Serine Metabolism
Organism: an organism or community that the file does not name
5 reactions and 5 genes.
The model file names no subsystems; reactions are grouped by the subsystem or pathway that their identifiers have in BiGG, VMH, KEGG or MetaCyc, so a group may be only a fragment of its pathway.

1. Glycine hydroxymethyltransferase, reversible (GHMT2r), EC 2.1.2.1
   L-Serine + 5,6,7,8-Tetrahydrofolate <=> Glycine + H2O + 5,10-Methylenetetrahydrofolate  (cytosol)
   Genes: JX_bin_27_GM000856

2. Glycine C-acetyltransferase (GLYAT), EC 2.3.1.29, 2.3.1.37
   Acetyl-CoA + Glycine <=> L-2-Amino-3-oxobutanoate + CoA  (cytosol)

3. Homoserine dehydrogenase  NADH   irreversible (HSDxi), EC 1.1.1.3
   L-Aspartate 4-semialdehyde + H+ + NADH => L-Homoserine + NAD+  (cytosol)
   Genes: JX_bin_27_GM000493

4. Phosphoglycerate dehydrogenase (PGCD), EC 1.1.1.95
   3-Phospho-D-glycerate + NAD+ => 3-Phosphohydroxypyruvate + H+ + NADH  (cytosol)
   Genes: JX_bin_27_GM001258 or JX_bin_27_GM001371

5. Phosphoserine transaminase (PSERT), EC 2.6.1.52
   3-Phosphohydroxypyruvate + L-Glutamate => 2-Oxoglutarate + O-Phospho-L-serine  (cytosol)
   Genes: JX_bin_27_GM000615